Stanieria-Cyanosphaera (paromita98/RECONSTRUCTION-OF-GENOME-SCALE-METABOLIC-MODEL): phenylacetate degradation I (aerobic)
Organism: Stanieria cyanosphaera
21 reactions.

1. Succinyl-CoA:acetyl-CoA C-acyltransferase, EC 2.3.1.9, 2.3.1.16
   CoA + 3-Oxoadipyl-CoA => Acetyl-CoA + Succinyl-CoA  (cytosol)

2. (S)-3-Hydroxybutanoyl-CoA:NAD+ oxidoreductase, EC 1.1.1.35
   NAD + (S)-3-Hydroxybutyryl-CoA <=> H+ + NADH + Acetoacetyl-CoA  (cytosol)

3. 3-Hydroxypropionyl-CoA hydro-lyase, EC 4.2.1.116
   3-Hydroxypropanoyl-CoA <=> H2O + Acrylyl-CoA  (cytosol)

4. (S)-3-Hydroxyhexadecanoyl-CoA:NAD+ oxidoreductase, EC 1.1.1.35
   NAD + (S)-3-Hydroxyhexadecanoyl-CoA <=> H+ + NADH + 3-Oxopalmitoyl-CoA  (cytosol)

5. (S)-3-Hydroxydodecanoyl-CoA:NAD+ oxidoreductase, EC 1.1.1.35
   NAD + (S)-3-Hydroxydodecanoyl-CoA <=> H+ + NADH + 3-Oxododecanoyl-CoA  (cytosol)

6. (S)-Hydroxydecanoyl-CoA:NAD+ oxidoreductase, EC 1.1.1.35
   NAD + (S)-Hydroxydecanoyl-CoA <=> H+ + NADH + 3-Oxodecanoyl-CoA  (cytosol)

7. (S)-Hydroxyoctanoyl-CoA:NAD+ oxidoreductase, EC 1.1.1.35
   NAD + (S)-Hydroxyoctanoyl-CoA <=> H+ + NADH + 3-Oxooctanoyl-CoA  (cytosol)

8. (S)-Hydroxyhexanoyl-CoA:NAD+ oxidoreductase, EC 1.1.1.35
   NAD + (S)-Hydroxyhexanoyl-CoA <=> H+ + NADH + 3-Oxohexanoyl-CoA  (cytosol)

9. 3alpha,7alpha,24-trihydroxy-5beta-cholestanoyl-CoA:NAD+ oxidoreductase, EC 1.1.1.35
   NAD + 3alpha,7alpha,24-Trihydroxy-5beta-cholestanoyl-CoA <=> H+ + NADH + 3alpha,7alpha-Dihydroxy-5beta-24-oxocholestanoyl-CoA  (cytosol)

10. 3alpha,7alpha,12alpha,24-tetrahydroxy-5beta-cholestanoyl-CoA:NAD+ oxidoreductase, EC 1.1.1.35
   NAD + 3alpha,7alpha,12alpha,24-Tetrahydroxy-5beta-cholestanoyl-CoA <=> H+ + NADH + 3alpha,7alpha,12alpha-Trihydroxy-5beta-24-oxocholestanoyl-CoA  (cytosol)

11. 3alpha,7alpha,12alpha,24-tetrahydroxy-5beta-cholestanoyl-CoA:NAD+ oxidoreductase, EC 1.1.1.35
   NAD + (24R,25R)-3alpha,7alpha,12alpha,24-Tetrahydroxy-5beta-cholestan-26- oyl-CoA <=> H+ + NADH + 3alpha,7alpha,12alpha-Trihydroxy-5beta-24-oxocholestanoyl-CoA  (cytosol)

12. (3S)-3-Hydroxyacyl-CoA:NAD+ oxidoreductase, EC 1.1.1.35
   NAD + (Hydroxymethylphenyl)succinyl-CoA <=> H+ + NADH + Benzoylsuccinyl-CoA  (cytosol)

13. (S)-3-hydroxyacyl-CoA:NAD+ oxidoreductase, EC 1.1.1.35
   H+ + NADH + 3-Oxoadipyl-CoA => NAD + (3S)-3-Hydroxyadipyl-CoA  (cytosol)

14. (3S)-3-Hydroxyacyl-CoA:NAD+ oxidoreductase, EC 1.1.1.35
   NAD + (S)-3-Hydroxyacyl-CoA <=> H+ + NADH + 3-Oxoacyl-CoA  (cytosol)

15. (S)-3-Hydroxytetradecanoyl-CoA:NAD+ oxidoreductase, EC 1.1.1.35
   H+ + NADH + 3-Oxotetradecanoyl-CoA => NAD + (S)-3-Hydroxytetradecanoyl-CoA  (cytosol)

16. rxn07680, EC 1.1.1.35
   NAD + 3-Hydroxy-OPC8-CoA <=> H+ + NADH + 3-Oxo-OPC8-CoA  (cytosol)

17. rxn07684, EC 1.1.1.35
   NAD + 3-Hydroxy-OPC6-CoA <=> H+ + NADH + 3-Oxo-OPC6-CoA  (cytosol)

18. rxn07688, EC 1.1.1.35
   NAD + 3-Hydroxy-OPC4-CoA <=> H+ + NADH + 3-Oxo-OPC4-CoA  (cytosol)

19. 3-hydroxy-5-methylhex-4-enoyl-CoA:NAD+ oxidoreductase, EC 1.1.1.35
   NAD + 3-Hydroxy-5-methylhex-4-enoyl-CoA <=> H+ + NADH + 5-Methyl-3-oxo-4-hexenoyl-CoA  (cytosol)

20. 3-hydroxyacyl-CoA dehydrogenase (3-oxooctadecanoyl-CoA), EC 1.1.1.35
   NAD + (S)-3-Hydroxyoctadecanoyl-CoA => H+ + NADH + 3-Oxostearoyl-CoA  (cytosol)

21. 3-Hydroxy-2-methylpropanoate:NAD+ oxidoreductase, EC 1.1.1.31
   NAD + (2R)-3-hydroxy-2-methylpropanoate <=> H+ + NADH + (2S)-2-methyl-3-oxopropanoate  (cytosol)